# Metabolic pathways - Osmia lignaria (orchard mason bee) (part 6 of 9)
KEGG pathway olg01100
Organism: Osmia lignaria (orchard mason bee) (Eukaryotes > Animals > Insects > Hymenoptera)
Derived from the reference map by orthology, which does not show that the pathway is active here.

Further reactions:
Acetaldehyde <=> Acetate. Acetaldehyde + NAD+ + H2O <=> Acetate + NADH + H+ (R00710, EC 1.2.1.3). Catalysed by aldehyde dehydrogenase (NAD+): 117605024; aldehyde dehydrogenase family 7 member A1: 117608369.
Acetaldehyde <=> Acetate. Acetaldehyde + NADP+ + H2O <=> Acetate + NADPH + H+ (R00711, EC 1.2.1.5). Catalysed by aldehyde dehydrogenase (NAD(P)+): 117601100.
Acetyl phosphate <=> Acetate. Acetyl phosphate + H2O <=> Acetate + Orthophosphate (R00317, EC 3.6.1.7). Catalysed by acylphosphatase: 117600939, 117606938.
Pyruvate <=> Acetyl-CoA. Pyruvate + CoA + NAD+ <=> Acetyl-CoA + CO2 + NADH + H+ (R00209, EC 1.2.1.104). Catalysed by pyruvate dehydrogenase E1 component subunit alpha: 117609253; pyruvate dehydrogenase E1 component subunit beta: 117602430, 117608342; dihydrolipoyl dehydrogenase: 117607286; pyruvate dehydrogenase E2 component (dihydrolipoyllysine-residue acetyltransferase): 117602197, 117610390.
Pyruvate <=> (S)-Lactate. (S)-Lactate + NAD+ <=> Pyruvate + NADH + H+ (R00703, EC 1.1.1.27). Catalysed by L-lactate dehydrogenase: 117609246, 117609252, 117611918, 117611919.
Pyruvate <=> L-Cysteine. L-Cysteine + H2O <=> Hydrogen sulfide + Pyruvate + Ammonia (R00782, EC 4.4.1.1, 4.4.1.13). Catalysed by kynurenine---oxoglutarate transaminase / cysteine-S-conjugate beta-lyase / glutamine---phenylpyruvate transaminase: 117605209; cystathionine gamma-lyase: 117605730.
L-Cystine <=> Thiocysteine. L-Cystine + H2O <=> Pyruvate + Ammonia + Thiocysteine (R02408, EC 4.4.1.1, 4.4.1.13). Catalysed by kynurenine---oxoglutarate transaminase / cysteine-S-conjugate beta-lyase / glutamine---phenylpyruvate transaminase: 117605209; cystathionine gamma-lyase: 117605730.
L-Cysteate <=> 3-Sulfopyruvate. L-Cysteate + 2-Oxoglutarate <=> 3-Sulfopyruvate + L-Glutamate (R02433, EC 2.6.1.1). Catalysed by aspartate aminotransferase, cytoplasmic: 117610465; aspartate aminotransferase, mitochondrial: 117605162.
3-Sulfinylpyruvate <=> 3-Sulfino-L-alanine. 3-Sulfino-L-alanine + 2-Oxoglutarate <=> 3-Sulfinylpyruvate + L-Glutamate (R02619, EC 2.6.1.1). Catalysed by aspartate aminotransferase, cytoplasmic: 117610465; aspartate aminotransferase, mitochondrial: 117605162.
3-Sulfino-L-alanine <=> L-Cysteine. L-Cysteine + Oxygen <=> 3-Sulfino-L-alanine (R00893, EC 1.13.11.20). Catalysed by cysteine dioxygenase: 117603254.
L-Cysteine + [Enzyme]-cysteine <=> [Enzyme]-S-sulfanylcysteine. [Enzyme]-cysteine + L-Cysteine <=> [Enzyme]-S-sulfanylcysteine + L-Alanine (R07460, EC 2.8.1.7). Catalysed by cysteine desulfurase: 117603222.
3-Sulfino-L-alanine <=> Hypotaurine. 3-Sulfino-L-alanine <=> Hypotaurine + CO2 (R02466, EC 4.1.1.15, 4.1.1.29). Catalysed by glutamate decarboxylase: 117603594; sulfinoalanine decarboxylase / aspartate 1-decarboxylase: 117603133, 117603873, 117606773.
Taurine <=> L-Cysteate. L-Cysteate <=> Taurine + CO2 (R01682, EC 4.1.1.15, 4.1.1.29). Catalysed by glutamate decarboxylase: 117603594; sulfinoalanine decarboxylase / aspartate 1-decarboxylase: 117603133, 117603873, 117606773.
Mercaptopyruvate <=> L-Cysteine. L-Cysteine + 2-Oxoglutarate <=> Mercaptopyruvate + Glutamate (R00896, EC 2.6.1.1). Catalysed by aspartate aminotransferase, cytoplasmic: 117610465; aspartate aminotransferase, mitochondrial: 117605162.
2-Oxoglutarate <=> Succinyl-CoA. 2-Oxoglutarate + CoA + NAD+ <=> Succinyl-CoA + CO2 + NADH + H+ (R08549, EC 1.2.1.105). Catalysed by 2-oxoglutarate dehydrogenase E1 component: 117606327, 117608439; dihydrolipoyl dehydrogenase: 117607286; 2-oxoglutarate dehydrogenase E2 component (dihydrolipoamide succinyltransferase): 117602674.
D-Glutamate <=> D-Glutamine. D-Glutamine + H2O <=> D-Glutamate + Ammonia (R01579, EC 3.5.1.2). Catalysed by glutaminase: 117607300.
2-Methylpropanoyl-CoA <=> 2-Methylprop-2-enoyl-CoA. 2-Methylpropanoyl-CoA + Acceptor <=> 2-Methylprop-2-enoyl-CoA + Reduced acceptor (R02661, EC 1.3.8.1, 1.3.8.5, 1.3.8.7). Catalysed by butyryl-CoA dehydrogenase: 117600146; acyl-CoA dehydrogenase: 117600753; short-chain 2-methylacyl-CoA dehydrogenase: 117610450.
2-Methylprop-2-enoyl-CoA <=> (S)-3-Hydroxyisobutyryl-CoA. 2-Methylprop-2-enoyl-CoA + H2O <=> (S)-3-Hydroxyisobutyryl-CoA (R04224, EC 4.2.1.17). Catalysed by enoyl-CoA hydratase: 117608917; enoyl-CoA hydratase / long-chain 3-hydroxyacyl-CoA dehydrogenase: 117602521.
(S)-3-Hydroxyisobutyryl-CoA <=> (S)-3-Hydroxyisobutyrate. (S)-3-Hydroxyisobutyryl-CoA + H2O <=> CoA + (S)-3-Hydroxyisobutyrate (R05064, EC 3.1.2.4). Catalysed by 3-hydroxyisobutyryl-CoA hydrolase: 117603690.
(S)-3-Hydroxyisobutyrate <=> (S)-Methylmalonate semialdehyde. (S)-3-Hydroxyisobutyrate + NAD+ <=> (S)-Methylmalonate semialdehyde + NADH + H+ (R05066, EC 1.1.1.31). Catalysed by 3-hydroxyisobutyrate/3-hydroxypropionate dehydrogenase: 117600902.
(S)-Methylmalonate semialdehyde <=> Propanoyl-CoA. (S)-Methylmalonate semialdehyde + CoA + NAD+ <=> Propanoyl-CoA + CO2 + NADH + H+ (R00935, EC 1.2.1.27). Catalysed by malonate-semialdehyde dehydrogenase (acetylating) / methylmalonate-semialdehyde dehydrogenase: 117603268.
(S)-Methylmalonate semialdehyde <=> Methylmalonate. (S)-Methylmalonate semialdehyde + NAD+ + H2O <=> Methylmalonate + NADH + H+ (R03869, EC 1.2.1.3). Catalysed by aldehyde dehydrogenase (NAD+): 117605024; aldehyde dehydrogenase family 7 member A1: 117608369.
(S)-Methylmalonate semialdehyde <=> L-3-Aminoisobutanoate. L-3-Aminoisobutanoate + 2-Oxoglutarate <=> (S)-Methylmalonate semialdehyde + L-Glutamate (R04188, EC 2.6.1.22). Catalysed by 4-aminobutyrate aminotransferase / (S)-3-amino-2-methylpropionate transaminase: 117600516, 117607989.
2-Methylpropanoyl-CoA <=> [Dihydrolipoyllysine-residue (2-methylpropanoyl)transferase] S-(2-methylpropanoyl)dihydrolipoyllysine. 2-Methylpropanoyl-CoA + Enzyme N6-(dihydrolipoyl)lysine <=> CoA + [Dihydrolipoyllysine-residue (2-methylpropanoyl)transferase] S-(2-methylpropanoyl)dihydrolipoyllysine (R02662, EC 2.3.1.168). Catalysed by 2-oxoisovalerate dehydrogenase E2 component (dihydrolipoyl transacylase): 117602063.
(9Z,12Z,15Z)-Octadecatrienoic acid <=> Phosphatidylcholine. Phosphatidylcholine + H2O <=> 1-Acyl-sn-glycero-3-phosphocholine + (9Z,12Z,15Z)-Octadecatrienoic acid (R07859, EC 3.1.1.4). Catalysed by secretory phospholipase A2: 117604797, 117607860, 117609511, 117610009; phospholipase B1, membrane-associated: 117606621; calcium-independent phospholipase A2: 117604607.
Phosphatidylcholine <=> Phosphatidate. Phosphatidylcholine + H2O <=> Phosphatidate + Choline (R01310, EC 3.1.4.4). Catalysed by phospholipase D1/2: 117600033; phospholipase D3/4: 117600775.
Phosphatidylcholine <=> Phosphatidylserine. Phosphatidylcholine + L-Serine <=> Phosphatidylserine + Choline (R07377). Catalysed by phosphatidylserine synthase 1: 117602261.
Phenylpyruvate <=> 2-Hydroxyphenylacetate. Phenylpyruvate + Oxygen <=> 2-Hydroxyphenylacetate + CO2 (R01372, EC 1.13.11.27). Catalysed by 4-hydroxyphenylpyruvate dioxygenase: 117605247.
Phenylacetic acid <=> Phenylacetaldehyde. Phenylacetaldehyde + NAD+ + H2O <=> Phenylacetic acid + NADH + H+ (R02536, EC 1.2.1.5). Catalysed by aldehyde dehydrogenase (NAD(P)+): 117601100.
Phenylacetic acid <=> Phenylacetaldehyde. Phenylacetaldehyde + NADP+ + H2O <=> Phenylacetic acid + NADPH + H+ (R02537, EC 1.2.1.5). Catalysed by aldehyde dehydrogenase (NAD(P)+): 117601100.
L-Phenylalanine <=> Phenethylamine. L-Phenylalanine <=> Phenethylamine + CO2 (R00699, EC 4.1.1.28). Catalysed by aromatic-L-amino-acid/L-tryptophan decarboxylase: 117609005, 117609029.
L-Phenylalanine <=> L-Tyrosine. Tetrahydrobiopterin + L-Phenylalanine + Oxygen <=> Dihydrobiopterin + L-Tyrosine + H2O (R01795, EC 1.14.16.1). Catalysed by phenylalanine-4-hydroxylase: 117605015.
L-Tyrosine + 3,4-Dihydroxy-L-phenylalanine <=> Dopaquinone. 3,4-Dihydroxy-L-phenylalanine + L-Tyrosine + Oxygen <=> Dopaquinone + 3,4-Dihydroxy-L-phenylalanine + H2O (R02078, EC 1.14.18.1). Catalysed by tyrosinase: 117610607.
4-Hydroxyphenylacetaldehyde <=> 4-Hydroxyphenylacetate. 4-Hydroxyphenylacetaldehyde + NAD+ + H2O <=> 4-Hydroxyphenylacetate + NADH + H+ (R02695, EC 1.2.1.5). Catalysed by aldehyde dehydrogenase (NAD(P)+): 117601100.
4-Hydroxyphenylacetaldehyde <=> 4-Hydroxyphenylacetate. 4-Hydroxyphenylacetaldehyde + NADP+ + H2O <=> 4-Hydroxyphenylacetate + NADPH + H+ (R02697, EC 1.2.1.5). Catalysed by aldehyde dehydrogenase (NAD(P)+): 117601100.
Caffeate <=> Caffeoyl-CoA. ATP + Caffeate + CoA <=> AMP + Diphosphate + Caffeoyl-CoA (R01943, EC 6.2.1.12). Catalysed by 4-coumarate--CoA ligase: 117603155.
Ferulate <=> Feruloyl-CoA. ATP + Ferulate + CoA <=> AMP + Diphosphate + Feruloyl-CoA (R02194, EC 6.2.1.12). Catalysed by 4-coumarate--CoA ligase: 117603155.
Sinapate <=> Sinapoyl-CoA. ATP + Sinapate + CoA <=> AMP + Diphosphate + Sinapoyl-CoA (R02221, EC 6.2.1.12). Catalysed by 4-coumarate--CoA ligase: 117603155.
5-Hydroxyferulic acid <=> 5-Hydroxyferuloyl-CoA. 5-Hydroxyferulic acid + CoA + ATP <=> 5-Hydroxyferuloyl-CoA + AMP + Diphosphate (R06583, EC 6.2.1.12). Catalysed by 4-coumarate--CoA ligase: 117603155.
4-Coumaryl alcohol <=> p-Hydroxyphenyl lignin (R04007, EC 1.11.1.7). Catalysed by peroxidase: 117601829; peroxiredoxin 6: 117607223.
Coniferyl alcohol <=> Guaiacyl lignin (R02596, EC 1.11.1.7). Catalysed by peroxidase: 117601829; peroxiredoxin 6: 117607223.
Sinapyl alcohol <=> Syringyl lignin (R03919, EC 1.11.1.7). Catalysed by peroxidase: 117601829; peroxiredoxin 6: 117607223.
2,3-Bisphospho-D-glycerate <=> 2-Phospho-D-glycerate. 2,3-Bisphospho-D-glycerate + H2O <=> 2-Phospho-D-glycerate + Orthophosphate (R09532, EC 3.1.3.80). Catalysed by multiple inositol-polyphosphate phosphatase / 2,3-bisphosphoglycerate 3-phosphatase: 117604410, 117604411.
D-Ribulose 5-phosphate <=> D-Ribulose. ATP + D-Ribulose <=> ADP + D-Ribulose 5-phosphate (R01526, EC 2.7.1.47). Catalysed by D-ribulokinase: 117610006.
GMP <=> GDP. GDP + H2O <=> GMP + Orthophosphate (R00328, EC 3.6.1.6). Catalysed by ectonucleoside triphosphate diphosphohydrolase 5/6: 117608858; soluble calcium-activated nucleotidase 1: 117607851.
GTP <=> 3',5'-Cyclic GMP. GTP <=> 3',5'-Cyclic GMP + Diphosphate (R00434, EC 4.6.1.1, 4.6.1.2). Catalysed by guanylate cyclase, other: 117605617, 117611006; adenylate cyclase 2: 117606140; adenylate cyclase 3: 117601891; adenylate cyclase 5: 117608931; adenylate cyclase 8: 117605938; adenylate cyclase 9: 117602094; adenylate cyclase 10: 117600805; guanylate cyclase soluble subunit alpha: 117611704; guanylate cyclase soluble subunit beta: 117611707; guanylate cyclase 2F: 117608694; atrial natriuretic peptide receptor 1: 117603865, 117604708.
3',5'-Cyclic GMP <=> GMP. 3',5'-Cyclic GMP + H2O <=> GMP (R01234, EC 3.1.4.17, 3.1.4.35). Catalysed by dual 3',5'-cyclic-AMP and -GMP phosphodiesterase 11: 117607072; calcium/calmodulin-dependent 3',5'-cyclic nucleotide phosphodiesterase: 117611927; retinal rod rhodopsin-sensitive cGMP 3',5'-cyclic phosphodiesterase subunit delta: 117609600; high affinity cGMP-specific 3',5'-cyclic phosphodiesterase 9: 117609070; cGMP-specific 3',5'-cyclic phosphodiesterase, invertebrate: 117604152; cGMP-dependent 3',5'-cyclic phosphodiesterase: 117611621.
Xanthosine 5'-phosphate <=> Xanthosine. Xanthosine 5'-phosphate + H2O <=> Xanthosine + Orthophosphate (R02719, EC 3.1.3.5). Catalysed by 5'-nucleotidase: 117604082; 5'-nucleotidase: 117604524.
Xanthosine <=> Xanthine. Xanthosine + Orthophosphate <=> Xanthine + alpha-D-Ribose 1-phosphate (R02297, EC 2.4.2.1). Catalysed by purine-nucleoside phosphorylase: 117606944.
1,7-Dimethylxanthine <=> 1,7-Dimethyluric acid. 1,7-Dimethylxanthine + Oxygen + H2O <=> 1,7-Dimethyluric acid + Hydrogen peroxide (R07977, EC 1.17.3.2). Catalysed by xanthine dehydrogenase/oxidase: 117606209, 117606576.
dGTP <=> dGMP. dGTP + H2O <=> dGMP + Diphosphate (R01855, EC 3.6.1.-). Catalysed by XTP/dITP diphosphohydrolase: 117603519.
Deoxyguanosine <=> dGMP. ATP + Deoxyguanosine <=> ADP + dGMP (R01967, EC 2.7.1.145). Catalysed by deoxynucleoside kinase: 117602966.
Deoxyguanosine <=> dGMP. dGMP + H2O <=> Deoxyguanosine + Orthophosphate (R01968, EC 3.1.3.5, 3.1.3.89). Catalysed by 5'-nucleotidase: 117604082; 5'-deoxynucleotidase: 117611174; 5'-nucleotidase: 117604524.
Deoxyguanosine <=> Guanine. Deoxyguanosine + Orthophosphate <=> Guanine + 2-Deoxy-D-ribose 1-phosphate (R01969, EC 2.4.2.1). Catalysed by purine-nucleoside phosphorylase: 117606944.
Dihydrofolate <=> Folate. Dihydrofolate + NAD+ <=> Folate + NADH + H+ (R02235, EC 1.5.1.3). Catalysed by dihydrofolate reductase: 117603320.
Folate <=> Tetrahydrofolate. Tetrahydrofolate + 2 NAD+ <=> Folate + 2 NADH + 2 H+ (R00937, EC 1.5.1.3). Catalysed by dihydrofolate reductase: 117603320.
5,10-Methylenetetrahydrofolate <=> 5-Methyltetrahydrofolate. 5-Methyltetrahydrofolate + NADP+ <=> 5,10-Methylenetetrahydrofolate + NADPH + H+ (R01224, EC 1.5.1.53). Catalysed by methylenetetrahydrofolate reductase (NADPH): 117605681.
Folinic acid <=> 5,10-Methenyltetrahydrofolate. ATP + Folinic acid + H+ <=> ADP + Orthophosphate + 5,10-Methenyltetrahydrofolate (R02301, EC 6.3.3.2). Catalysed by 5-formyltetrahydrofolate cyclo-ligase: 117602586.
Tetrahydrofolate <=> 10-Formyltetrahydrofolate. L-Methionyl-tRNA + 10-Formyltetrahydrofolate <=> Tetrahydrofolate + N-Formylmethionyl-tRNA (R03940, EC 2.1.2.9). Catalysed by methionyl-tRNA formyltransferase: 117606255.
Tetrahydrofolate <=> 5,10-Methenyltetrahydrofolate. 5'-Phosphoribosylglycinamide + 5,10-Methenyltetrahydrofolate + H2O <=> 5'-Phosphoribosyl-N-formylglycinamide + Tetrahydrofolate (R04326, EC 2.1.2.2). Catalysed by phosphoribosylamine--glycine ligase / phosphoribosylglycinamide formyltransferase / phosphoribosylformylglycinamidine cyclo-ligase: 117610985.
Folate <=> Tetrahydrofolate. Tetrahydrofolate + 2 NADP+ <=> Folate + 2 NADPH + 2 H+ (R00940, EC 1.5.1.3). Catalysed by dihydrofolate reductase: 117603320.
Dihydrofolate <=> Folate. Dihydrofolate + NADP+ <=> Folate + NADPH + H+ (R02236, EC 1.5.1.3). Catalysed by dihydrofolate reductase: 117603320.
Methanethiol <=> Hydrogen sulfide. Methanethiol + Oxygen + H2O <=> Hydrogen sulfide + Formaldehyde + Hydrogen peroxide (R01851, EC 1.8.3.4). Catalysed by methanethiol oxidase: 117609404.
AMP <=> Adenosine. ATP + Adenosine <=> ADP + AMP (R00185, EC 2.7.1.20). Catalysed by adenosine kinase: 117609502, 117611252.
Adenosine <=> Adenine. Adenosine + Orthophosphate <=> Adenine + alpha-D-Ribose 1-phosphate (R01561, EC 2.4.2.1). Catalysed by purine-nucleoside phosphorylase: 117606944.
AMP <=> Adenine. AMP + Diphosphate <=> Adenine + 5-Phospho-alpha-D-ribose 1-diphosphate (R00190, EC 2.4.2.7). Catalysed by adenine phosphoribosyltransferase: 117609359, 117611439, 117611446.
P1,P4-Bis(5'-adenosyl)tetraphosphate <=> ATP. P1,P4-Bis(5'-adenosyl)tetraphosphate + H2O <=> ATP + AMP (R00184, EC 3.6.1.17). Catalysed by bis(5'-nucleosidyl)-tetraphosphatase: 117600881.
ATP <=> 3',5'-Cyclic AMP. ATP <=> 3',5'-Cyclic AMP + Diphosphate (R00089, EC 4.6.1.1). Catalysed by adenylate cyclase 2: 117606140; adenylate cyclase 3: 117601891; adenylate cyclase 5: 117608931; adenylate cyclase 8: 117605938; adenylate cyclase 9: 117602094; adenylate cyclase 10: 117600805.
3',5'-Cyclic AMP <=> AMP. 3',5'-Cyclic AMP + H2O <=> AMP (R00191, EC 3.1.4.17, 3.1.4.53). Catalysed by cAMP-specific phosphodiesterase 4: 117606508; dual 3',5'-cyclic-AMP and -GMP phosphodiesterase 11: 117607072; calcium/calmodulin-dependent 3',5'-cyclic nucleotide phosphodiesterase: 117611927; cGMP-dependent 3',5'-cyclic phosphodiesterase: 117611621; high affinity cAMP-specific and IBMX-insensitive 3',5'-cyclic phosphodiesterase 8: 117600492.
dADP <=> dAMP. ATP + dAMP <=> ADP + dADP (R01547, EC 2.7.4.3). Catalysed by adenylate kinase: 117605300, 117606051, 117606760, 117611701; adenylate kinase: 117600713.
dAMP <=> Deoxyadenosine. dAMP + H2O <=> Deoxyadenosine + Orthophosphate (R02088, EC 3.1.3.5, 3.1.3.89). Catalysed by 5'-nucleotidase: 117604082; 5'-deoxynucleotidase: 117611174; 5'-nucleotidase: 117604524.
Deoxyadenosine <=> Deoxyinosine. Deoxyadenosine + H2O <=> Deoxyinosine + Ammonia (R02556, EC 3.5.4.4). Catalysed by adenosine deaminase CECR1: 117603580.
Deoxyadenosine <=> Adenine. Deoxyadenosine + Orthophosphate <=> Adenine + 2-Deoxy-D-ribose 1-phosphate (R02557, EC 2.4.2.1). Catalysed by purine-nucleoside phosphorylase: 117606944.
dAMP <=> Deoxyadenosine. ATP + Deoxyadenosine <=> ADP + dAMP (R02089, EC 2.7.1.145). Catalysed by deoxynucleoside kinase: 117602966.
Sulfite <=> Sulfate. Sulfite + Oxygen + H2O <=> Sulfate + Hydrogen peroxide (R00533, EC 1.8.3.1). Catalysed by sulfite oxidase: 117603666.
Hydrogen sulfide <=> S-Sulfanylglutathione. Hydrogen sulfide + Glutathione + Quinone <=> S-Sulfanylglutathione + Hydroquinone (R11929, EC 1.8.5.8). Catalysed by eukaryotic sulfide quinone oxidoreductase: 117609550.
S-Sulfanylglutathione <=> Sulfite. S-Sulfanylglutathione + Oxygen + H2O <=> Glutathione + Sulfite (R08678, EC 1.13.11.18). Catalysed by sulfur dioxygenase: 117600200, 117608498.
Cob(I)yrinate a,c diamide <=> Adenosyl cobyrinate a,c diamide. Cob(I)yrinate a,c diamide + ATP <=> Adenosyl cobyrinate a,c diamide + Triphosphate (R05220, EC 2.5.1.17). Catalysed by cob(I)alamin adenosyltransferase: 117608253.
1-(5'-Phosphoribosyl)-5-amino-4-imidazolecarboxamide <=> 5-Amino-4-imidazolecarboxyamide. 1-(5'-Phosphoribosyl)-5-amino-4-imidazolecarboxamide + Diphosphate <=> 5-Amino-4-imidazolecarboxyamide + 5-Phospho-alpha-D-ribose 1-diphosphate (R04378, EC 2.4.2.7). Catalysed by adenine phosphoribosyltransferase: 117609359, 117611439, 117611446.
Hypoxanthine <=> Deoxyinosine. Deoxyinosine + Orthophosphate <=> Hypoxanthine + 2-Deoxy-D-ribose 1-phosphate (R02748, EC 2.4.2.1). Catalysed by purine-nucleoside phosphorylase: 117606944.
IMP <=> GMP. IMP + Ammonia + NADP+ <=> GMP + NADPH + H+ (R01134, EC 1.7.1.7). Catalysed by GMP reductase: 117605922.
Dimethylallyl diphosphate <=> tRNA containing 6-isopentenyladenosine. Dimethylallyl diphosphate + tRNA adenine <=> Diphosphate + tRNA containing 6-isopentenyladenosine (R01122, EC 2.5.1.75). Catalysed by tRNA dimethylallyltransferase: 117602367.
3-Methyl-2-oxobutanoic acid <=> [Dihydrolipoyllysine-residue (2-methylpropanoyl)transferase] S-(2-methylpropanoyl)dihydrolipoyllysine. 3-Methyl-2-oxobutanoic acid + Enzyme N6-(lipoyl)lysine <=> [Dihydrolipoyllysine-residue (2-methylpropanoyl)transferase] S-(2-methylpropanoyl)dihydrolipoyllysine + CO2 (R01701, EC 1.2.4.4). Catalysed by 2-oxoisovalerate dehydrogenase E1 component subunit alpha: 117603066; 2-oxoisovalerate dehydrogenase E1 component subunit beta: 117601374.
2-Oxobutanoate <=> 2-(alpha-Hydroxypropyl)thiamine diphosphate. 2-Oxobutanoate + Thiamin diphosphate <=> 2-(alpha-Hydroxypropyl)thiamine diphosphate + CO2 (R10996, EC 1.2.4.4). Catalysed by 2-oxoisovalerate dehydrogenase E1 component subunit alpha: 117603066; 2-oxoisovalerate dehydrogenase E1 component subunit beta: 117601374.
2-(alpha-Hydroxypropyl)thiamine diphosphate <=> Enzyme N6-(S-propyldihydrolipoyl)lysine. 2-(alpha-Hydroxypropyl)thiamine diphosphate + Enzyme N6-(lipoyl)lysine <=> Enzyme N6-(S-propyldihydrolipoyl)lysine + Thiamin diphosphate (R10997, EC 1.2.4.4). Catalysed by 2-oxoisovalerate dehydrogenase E1 component subunit alpha: 117603066; 2-oxoisovalerate dehydrogenase E1 component subunit beta: 117601374.
(S)-3-Methyl-2-oxopentanoic acid <=> [Dihydrolipoyllysine-residue (2-methylpropanoyl)transferase] S-(2-methylbutanoyl)dihydrolipoyllysine. (S)-3-Methyl-2-oxopentanoic acid + Enzyme N6-(lipoyl)lysine <=> [Dihydrolipoyllysine-residue (2-methylpropanoyl)transferase] S-(2-methylbutanoyl)dihydrolipoyllysine + CO2 (R04225, EC 1.2.4.4). Catalysed by 2-oxoisovalerate dehydrogenase E1 component subunit alpha: 117603066; 2-oxoisovalerate dehydrogenase E1 component subunit beta: 117601374.
(S)-2-Methylbutanoyl-CoA <=> [Dihydrolipoyllysine-residue (2-methylpropanoyl)transferase] S-(2-methylbutanoyl)dihydrolipoyllysine. (S)-2-Methylbutanoyl-CoA + Enzyme N6-(dihydrolipoyl)lysine <=> CoA + [Dihydrolipoyllysine-residue (2-methylpropanoyl)transferase] S-(2-methylbutanoyl)dihydrolipoyllysine (R03174, EC 2.3.1.168). Catalysed by 2-oxoisovalerate dehydrogenase E2 component (dihydrolipoyl transacylase): 117602063.
D-Fructose <=> D-Fructose 6-phosphate. ATP + D-Fructose <=> ADP + D-Fructose 6-phosphate (R00760, EC 2.7.1.1). Catalysed by hexokinase: 117603672.
D-Fructose <=> D-Fructose 1-phosphate. ATP + D-Fructose <=> ADP + D-Fructose 1-phosphate (R00866, EC 2.7.1.3). Catalysed by ketohexokinase: 117602043.
D-Fructose 1-phosphate <=> Glycerone phosphate. D-Fructose 1-phosphate <=> Glycerone phosphate + D-Glyceraldehyde (R02568, EC 4.1.2.13). Catalysed by fructose-bisphosphate aldolase, class I: 117605969, 117606037.
alpha-D-Glucose <=> beta-D-Glucose (R01602, EC 5.1.3.3). Catalysed by aldose 1-epimerase: 117602309, 117602458, 117607434.
beta-D-Glucose <=> beta-D-Glucose 6-phosphate. ATP + beta-D-Glucose <=> ADP + beta-D-Glucose 6-phosphate (R01600, EC 2.7.1.1). Catalysed by hexokinase: 117603672.
beta-D-Glucose <=> beta-D-Glucose 6-phosphate. beta-D-Glucose + ADP <=> beta-D-Glucose 6-phosphate + AMP (R09086, EC 2.7.1.147). Catalysed by ADP-dependent glucokinase: 117602539.
CMP <=> Cytidine. CMP + H2O <=> Cytidine + Orthophosphate (R00511, EC 3.1.3.5, 3.1.3.91). Catalysed by 5'-nucleotidase: 117604082; 5'-nucleotidase: 117604524; 7-methylguanosine nucleotidase: 117603162.
Cytidine <=> Uridine. Cytidine + H2O <=> Uridine + Ammonia (R01878, EC 3.5.4.5). Catalysed by cytidine deaminase: 117602275.
Uracil <=> Pseudouridine 5'-phosphate. Uracil + D-Ribose 5-phosphate <=> Pseudouridine 5'-phosphate + H2O (R01055, EC 4.2.1.70). Catalysed by pseudouridylate synthase / pseudouridine kinase: 117606921.
CMP <=> Cytidine. ATP + Cytidine <=> ADP + CMP (R00513, EC 2.7.1.48). Catalysed by uridine kinase: 117607099, 117610710.
CMP <=> Cytidine. UTP + Cytidine <=> UDP + CMP (R00516). Catalysed by uridine kinase: 117607099, 117610710.
CMP <=> Cytidine. GTP + Cytidine <=> GDP + CMP (R00517, EC 2.7.1.48). Catalysed by uridine kinase: 117607099, 117610710.
CMP <=> Cytidine. dATP + Cytidine <=> dADP + CMP (R01548). Catalysed by uridine kinase: 117607099, 117610710.
CMP <=> Cytidine. dGTP + Cytidine <=> dGDP + CMP (R02091). Catalysed by uridine kinase: 117607099, 117610710.
CMP <=> Cytidine. dCTP + Cytidine <=> dCDP + CMP (R02371). Catalysed by uridine kinase: 117607099, 117610710.
CMP <=> Cytidine. dUTP + Cytidine <=> dUDP + CMP (R02372). Catalysed by uridine kinase: 117607099, 117610710.
CDP <=> CMP. ATP + CMP <=> ADP + CDP (R00512, EC 2.7.4.14). Catalysed by UMP-CMP kinase: 117610123.
dUDP <=> dUMP. ATP + dUMP <=> ADP + dUDP (R02098, EC 2.7.4.9). Catalysed by dTMP kinase: 117605177.
dUMP <=> dCMP. dCMP + H2O <=> dUMP + Ammonia (R01663, EC 3.5.4.12). Catalysed by dCMP deaminase: 117611717, 117611741.
L-Serine <=> L-Cysteine. L-Serine + Hydrogen sulfide <=> L-Cysteine + H2O (R00891, EC 4.2.1.22). Catalysed by cystathionine beta-synthase: 117604461.
L-Serine <=> 5,10-Methylenetetrahydromethanopterin. L-Serine + 5,6,7,8-Tetrahydromethanopterin <=> 5,10-Methylenetetrahydromethanopterin + Glycine + H2O (R09099, EC 2.1.2.1). Catalysed by glycine hydroxymethyltransferase: 117609713.
UDP-N-acetyl-alpha-D-glucosamine <=> Chitin. UDP-N-acetyl-alpha-D-glucosamine + Chitin <=> UDP + Chitin (R02335, EC 2.4.1.16). Catalysed by chitin synthase: 117601211, 117601814.
Chitin <=> N-Acetyl-D-glucosamine. Chitin + H2O <=> N-Acetyl-D-glucosamine + Chitin (R01206, EC 3.2.1.14). Catalysed by chitinase: 117602846, 117604473, 117609637, 117610106, 117610284, 117611848.
Chitin <=> Chitobiose. Chitin + H2O <=> Chitobiose + Chitin (R02334, EC 3.2.1.14). Catalysed by chitinase: 117602846, 117604473, 117609637, 117610106, 117610284, 117611848.
Chitobiose <=> N-Acetyl-D-glucosamine. Chitobiose + H2O <=> 2 N-Acetyl-D-glucosamine (R00022, EC 3.2.1.52). Catalysed by hexosaminidase: 117606143.
Uroporphyrinogen I <=> Coproporphyrinogen I. Uroporphyrinogen I <=> Coproporphyrinogen I + 4 CO2 (R04972, EC 4.1.1.37). Catalysed by uroporphyrinogen decarboxylase: 117603106.
Heme <=> Cytochrome c. Cytochrome c <=> Apocytochrome c + Heme (R02480, EC 4.4.1.17). Catalysed by cytochrome c heme-lyase: 117606735.
Heme <=> Heme O. Heme + H2O + trans,trans-Farnesyl diphosphate <=> Heme O + Diphosphate (R07411, EC 2.5.1.141). Catalysed by heme o synthase: 117601910.
Heme O <=> Heme A. Heme O + H2O + 2 Acceptor <=> Heme A + 2 Reduced acceptor (R07412, EC 1.17.99.9). Catalysed by heme a synthase: 117604106.
L-Proline <=> Hydroxyproline. L-Proline + 2-Oxoglutarate + Oxygen <=> Hydroxyproline + Succinate + CO2 (R01252, EC 1.14.11.2). Catalysed by prolyl 4-hydroxylase: 117609285.
Hydroxyproline <=> L-1-Pyrroline-3-hydroxy-5-carboxylate. Hydroxyproline + NAD+ <=> L-1-Pyrroline-3-hydroxy-5-carboxylate + NADH + H+ (R03291, EC 1.5.1.2). Catalysed by pyrroline-5-carboxylate reductase: 117601704, 117609288.
Hydroxyproline <=> L-1-Pyrroline-3-hydroxy-5-carboxylate. Hydroxyproline + NADP+ <=> L-1-Pyrroline-3-hydroxy-5-carboxylate + NADPH + H+ (R03293, EC 1.5.1.2). Catalysed by pyrroline-5-carboxylate reductase: 117601704, 117609288.
alpha-D-Ribose 1-phosphate <=> D-Ribose 5-phosphate (R01057, EC 5.4.2.2, 5.4.2.7). Catalysed by phosphoglucomutase: 117610462; phosphoglucomutase / phosphopentomutase: 117601196.
UMP <=> Uridine. UMP + H2O <=> Uridine + Orthophosphate (R00963, EC 3.1.3.5). Catalysed by 5'-nucleotidase: 117604082; 5'-nucleotidase: 117604524.
UMP <=> Uridine. UTP + Uridine <=> UDP + UMP (R00967). Catalysed by uridine kinase: 117607099, 117610710.
UMP <=> Uridine. GTP + Uridine <=> GDP + UMP (R00968, EC 2.7.1.48). Catalysed by uridine kinase: 117607099, 117610710.
UMP <=> Uridine. ITP + Uridine <=> IDP + UMP (R00970). Catalysed by uridine kinase: 117607099, 117610710.
UMP <=> Uridine. dGTP + Uridine <=> dGDP + UMP (R01880). Catalysed by uridine kinase: 117607099, 117610710.
UMP <=> Uridine. dTTP + Uridine <=> dTDP + UMP (R02097). Catalysed by uridine kinase: 117607099, 117610710.
UMP <=> Uridine. dCTP + Uridine <=> dCDP + UMP (R02327). Catalysed by uridine kinase: 117607099, 117610710.
UMP <=> Uridine. dUTP + Uridine <=> dUDP + UMP (R02332). Catalysed by uridine kinase: 117607099, 117610710.
Riboflavin <=> FMN. FMN + H2O <=> Riboflavin + Orthophosphate (R00548, EC 3.1.3.2). Catalysed by low molecular weight phosphotyrosine protein phosphatase: 117600392, 117600393; lysosomal acid phosphatase: 117604585, 117607243.
Thiamin diphosphate <=> Thiamin triphosphate. Thiamin diphosphate + ADP <=> Thiamin triphosphate + AMP (R11319, EC 2.7.4.3). Catalysed by adenylate kinase: 117605300, 117606051, 117606760, 117611701.
1-Phosphatidyl-D-myo-inositol <=> Inositol 1-phosphate. 1-Phosphatidyl-D-myo-inositol + H2O <=> Inositol 1-phosphate + 1,2-Diacyl-sn-glycerol (R03332, EC 3.1.4.11). Catalysed by phosphatidylinositol phospholipase C, gamma-1: 117604406; phosphatidylinositol phospholipase C, beta: 117601242, 117605186, 117608152; phosphatidylinositol phospholipase C, epsilon: 117601510.
Inositol 1-phosphate <=> myo-Inositol. Inositol 1-phosphate + H2O <=> myo-Inositol + Orthophosphate (R01185, EC 3.1.3.25). Catalysed by myo-inositol-1(or 4)-monophosphatase: 117600167, 117600168, 117600170, 117600171, 117605832.
myo-Inositol <=> 2,4,6/3,5-Pentahydroxycyclohexanone. myo-Inositol + NAD+ <=> 2,4,6/3,5-Pentahydroxycyclohexanone + NADH + H+ (R01183, EC 1.1.1.18). Catalysed by myo-inositol 2-dehydrogenase / D-chiro-inositol 1-dehydrogenase: 117608915.
myo-Inositol + CDP-diacylglycerol <=> 1-Phosphatidyl-D-myo-inositol. CDP-diacylglycerol + myo-Inositol <=> CMP + 1-Phosphatidyl-D-myo-inositol (R01802, EC 2.7.8.11). Catalysed by CDP-diacylglycerol--inositol 3-phosphatidyltransferase: 117605952.
1-Phosphatidyl-D-myo-inositol <=> 1-Phosphatidyl-1D-myo-inositol 3-phosphate. ATP + 1-Phosphatidyl-D-myo-inositol <=> ADP + 1-Phosphatidyl-1D-myo-inositol 3-phosphate (R03362, EC 2.7.1.137, 2.7.1.154). Catalysed by phosphatidylinositol 3-kinase: 117611572; phosphatidylinositol-4-phosphate 3-kinase: 117607681.
1-Phosphatidyl-D-myo-inositol <=> 1-Phosphatidyl-1D-myo-inositol 3-phosphate. 1-Phosphatidyl-1D-myo-inositol 3-phosphate + H2O <=> 1-Phosphatidyl-D-myo-inositol + Orthophosphate (R03363, EC 3.1.3.67). Catalysed by phosphatidylinositol-3,4,5-trisphosphate 3-phosphatase and dual-specificity protein phosphatase PTEN: 117610775.
